Sulfur cycle - Cyprinodon tularosa (White Sands pupfish)
KEGG pathway ctul01320
Organism: Cyprinodon tularosa (White Sands pupfish) (Eukaryotes > Animals > Fishes > other Teleostei)
Derived from the reference map by orthology, which does not show that the pathway is active here.
Class: Pathway map

[Reactions]
  Sulfate => Adenylyl sulfate. ATP + Sulfate <=> Diphosphate + Adenylyl sulfate (R00529, EC 2.7.7.4). Catalysed by 3'-phosphoadenosine 5'-phosphosulfate synthase: papss1 (119779059), 119790861.
  Adenylyl sulfate => 3'-Phosphoadenylyl sulfate. ATP + Adenylyl sulfate <=> ADP + 3'-Phosphoadenylyl sulfate (R00509, EC 2.7.1.25). Catalysed by 3'-phosphoadenosine 5'-phosphosulfate synthase: papss1, 119790861.
